# Cardiolipin Biosynthesis CL(i-13:0/i-20:0/i-20:0/18:2(9Z,11Z)) (SMP0059765, PW060709)

Organism: Homo sapiens
Category: Disease

## Description
Cardiolipin (CL) is an important component of the inner mitochondrial membrane where it constitutes about 20% of the total lipid composition. It is essential for the optimal function of numerous enzymes that are involved in mitochondrial energy metabolism. (Wikipedia) Cardiolipin biosynthesis occurs mainly in the mitochondria, but there also exists an alternative synthesis route for CDP-diacylglycerol that takes place in the endoplasmic reticulum. This second route may supplement this pathway. All membrane-localized enzymes are coloured dark green in the image. First, dihydroxyacetone phosphate (or glycerone phosphate) from glycolysis is used by the cytosolic enzyme glycerol-3-phosphate dehydrogenase [NAD(+)] to synthesize sn-glycerol 3-phosphate. Second, the mitochondrial outer membrane enzyme glycerol-3-phosphate acyltransferase esterifies an acyl-group to the sn-1 position of sn-glycerol 3-phosphate to form 1-acyl-sn-glycerol 3-phosphate (lysophosphatidic acid or LPA). Third, the enzyme 1-acyl-sn-glycerol-3-phosphate acyltransferase converts LPA into phosphatidic acid (PA or 1,2-diacyl-sn-glycerol 3-phosphate) by esterifying an acyl-group to the sn-2 position of the glycerol backbone. PA is then transferred to the inner mitochondrial membrane to continue cardiolipin synthesis. Fourth, magnesium-dependent phosphatidate cytidylyltransferase catalyzes the conversion of PA into CDP-diacylglycerol. Fifth, CDP-diacylglycerol--glycerol-3-phosphate 3-phosphatidyltransferase synthesizes phosphatidylglycerophosphate (PGP). Sixth, phosphatidylglycerophosphatase and protein-tyrosine phosphatase dephosphorylates PGP to form phosphatidylglycerol (PG). Last, cardiolipin synthase catalyzes the synthesis of cardiolipin by transferring a phosphatidyl group from a second CDP-diacylglycerol to PG. It requires a divalent metal cation cofactor. Newly synthesized cardiolipins undergo remodeling, a process carried out by the enzyme tafazzin. A mutated tafazzin gene disrupts this post-synthetic remodeling and causes Barth syndrome (BTHS), an X-linked human disease (PMID: 16973164). BTHS patients seem to lack acyl specificity and consequently, many potential cardiolipin species can exist (PMID: 16226238).

## Reactions and transport
1. NADH + Dihydroxyacetone phosphate + Hydrogen Ion => NAD + Glycerol 3-phosphate; catalyst: Glycerol-3-phosphate dehydrogenase [NAD(+)], cytoplasmic (GPD1)
2. Isotridecanoyl-CoA + Glycerol 3-phosphate => Coenzyme A + LPA(i-13:0/0:0); catalyst: Glycerol-3-phosphate acyltransferase 1, mitochondrial (GPAM)
3. LPA(i-13:0/0:0) + Isoeicosanoyl-CoA => Coenzyme A + PA(i-13:0/i-20:0); catalyst: 1-acyl-sn-glycerol-3-phosphate acyltransferase epsilon (AGPAT5)
4. Cytidine triphosphate + PA(i-13:0/i-20:0) => CDP-DG(i-13:0/i-20:0) + Pyrophosphate; catalyst: Phosphatidate cytidylyltransferase 2 (CDS2); EC 2.7.7.41
5. CDP-DG(i-13:0/i-20:0) + Glycerol 3-phosphate => Cytidine monophosphate + PGP(i-13:0/i-20:0); catalyst: CDP-diacylglycerol--glycerol-3-phosphate 3-phosphatidyltransferase, mitochondrial (PGS1); EC 2.7.8.5
6. Water + PGP(i-13:0/i-20:0) => PG(i-13:0/i-20:0) + Phosphate; catalyst: Phosphatidylglycerophosphatase and protein-tyrosine phosphatase 1 (PTPMT1)
7. CDP-DG(i-20:0/18:2(9Z,11Z)) + PG(i-13:0/i-20:0) => Cytidine monophosphate + CL(i-13:0/i-20:0/i-20:0/18:2(9Z,11Z)); catalyst: Cardiolipin synthase (CRLS1)

## Linked pathways
Glycolysis via Dihydroxyacetone phosphate

## Proteins
Phosphatidate cytidylyltransferase 2 (CDS2, O95674); Cardiolipin synthase (CRLS1, Q9UJA2); CDP-diacylglycerol--glycerol-3-phosphate 3-phosphatidyltransferase, mitochondrial (PGS1, Q32NB8); Glycerol-3-phosphate acyltransferase 1, mitochondrial (GPAM, Q9HCL2); Glycerol-3-phosphate dehydrogenase [NAD(+)], cytoplasmic (GPD1, P21695); Phosphatidylglycerophosphatase and protein-tyrosine phosphatase 1 (PTPMT1, Q8WUK0); 1-acyl-sn-glycerol-3-phosphate acyltransferase epsilon (AGPAT5, Q9NUQ2)

## Metabolites
CDP-DG(i-13:0/i-20:0); CDP-DG(i-20:0/18:2(9Z,11Z)); CL(i-13:0/i-20:0/i-20:0/18:2(9Z,11Z)); Coenzyme A; Cytidine monophosphate; Cytidine triphosphate; Dihydroxyacetone phosphate; Glycerol 3-phosphate; Hydrogen Ion; Isoeicosanoyl-CoA; Isotridecanoyl-CoA; LPA(i-13:0/0:0); NAD; NADH; PA(i-13:0/i-20:0); PG(i-13:0/i-20:0); PGP(i-13:0/i-20:0); Phosphate; Pyrophosphate; Water

## References
PMID 16678169, PMID 21173190, PMID 22409430, PMID 18238778, PMID 16460752, PMID 24549054, PMID 7772607, PMID 14702039, PMID 17974005